Organism: Bos taurus
Category: Metabolite Pathway / Metabolic
Propagated by homology from SMP0015164

Description:
Phosphatidylethanolamines (PE) are a class of phospholipids that incorporate a phosphoric acid headgroup into a diacylglycerol backbone. They are the second most abundant phospholipid in eukaryotic cell membranes, and contrary to phosphatidylcholine, it is concentrated with phosphatidylserine in the cell membrane's inner leaflet. In the visualization, all enzymes that are dark green in colour are membrane-localized. The first pathway synthesizes phosphatidylethanolamine from ethanolamine via the Kennedy pathway. First, the cytosol-localized enzyme choline/ethanolamine kinase catalyzes the conversion of choline into phosphocholine. Second, choline-phosphate cytidylyltransferase, localized to the endoplasmic reticulum membrane, catalyzes the conversion of phosphocholine to CDP-choline. Last, choline/ethanolaminephosphotransferase catalyzes phosphatidylcholine biosynthesis from CDP-choline. It requires either magnesium or manganese ions as cofactors. Phosphatidylethanolamine is also synthesized from phosphatidylserine at the mitochondrial inner membrane by phosphatidylserine decarboxylase. Phosphatidylserine, itself, is synthesized using a base-exchange reaction with phosphatidylcholine. This reaction is catalyzed by phosphatidylserine synthase which is located in the endoplasmic reticulum membrane.

Steps:
1. PC(16:0/22:1(13Z)) + L-Serine => PS(16:0/22:1(13Z)) + Choline; enzyme: Phosphatidylserine synthase 1 (PTDSS1); EC 2.7.8.-
2. Transport: PS(16:0/22:1(13Z)) [Endoplasmic Reticulum Membrane] => PS(16:0/22:1(13Z)) [Mitochondrial Inner Membrane]
3. PS(16:0/22:1(13Z)) => Carbon dioxide + PE(16:0/22:1(13Z)); enzyme: Phosphatidylserine decarboxylase proenzyme, mitochondrial (PISD)
4. Transport: PE(16:0/22:1(13Z)) [Endoplasmic Reticulum Membrane] => PE(16:0/22:1(13Z)) [Mitochondrial Inner Membrane]
5. Ethanolamine + Adenosine triphosphate => Adenosine diphosphate + Hydrogen Ion + O-Phosphoethanolamine; enzyme: Choline kinase alpha (CHKA); EC 2.7.1.82
6. Cytidine triphosphate + O-Phosphoethanolamine => CDP-Ethanolamine + Pyrophosphate; enzyme: Ethanolamine-phosphate cytidylyltransferase (PCYT2); EC 2.7.7.14
7. DG(16:0/22:1(13Z)/0:0) + CDP-Ethanolamine => Cytidine monophosphate + PE(16:0/22:1(13Z)); enzyme: Ethanolaminephosphotransferase 1 (SELENOI)

Linked pathways:
Phosphatidylcholine Biosynthesis via PC(16:0/22:1(13Z))

Proteins:
Phosphatidylserine decarboxylase proenzyme, mitochondrial (PISD, Q58DH2); Ethanolamine-phosphate cytidylyltransferase (PCYT2, Q5EA75); Choline kinase alpha (CHKA, F1MI39); Phosphatidylserine synthase 1 (PTDSS1, Q2KHY9); Ethanolaminephosphotransferase 1 (SELENOI, Q17QM4)

Metabolites:
Adenosine diphosphate; Adenosine triphosphate; CDP-Ethanolamine; Carbon dioxide; Choline; Cytidine monophosphate; Cytidine triphosphate; DG(16:0/22:1(13Z)/0:0); Ethanolamine; Hydrogen Ion; L-Serine; O-Phosphoethanolamine; PC(16:0/22:1(13Z)); PE(16:0/22:1(13Z)); PS(16:0/22:1(13Z)); Pyrophosphate

References:
PMID 19393038, PMID 16305752, PMID 6859873

Pathway: Phosphatidylethanolamine Biosynthesis PE(16:0/22:1(13Z)) (SMP0082335, PW083353)